Cardiolipin Biosynthesis CL(i-12:0/i-13:0/18:0/i-19:0) (SMP0381917)

Organism: Homo sapiens
Category: Metabolite Pathway / Metabolic

Summary:
Cardiolipin (CL) is an important component of the inner mitochondrial membrane where it constitutes about 20% of the total lipid composition. It is essential for the optimal function of numerous enzymes that are involved in mitochondrial energy metabolism (Wikipedia). Cardiolipin biosynthesis occurs mainly in the mitochondria, but there also exists an alternative synthesis route for CDP-diacylglycerol that takes place in the endoplasmic reticulum. This second route may supplement this pathway. All membrane-localized enzymes are coloured dark green in the image. First, dihydroxyacetone phosphate (or glycerone phosphate) from glycolysis is used by the cytosolic enzyme glycerol-3-phosphate dehydrogenase [NAD(+)] to synthesize sn-glycerol 3-phosphate. Second, the mitochondrial outer membrane enzyme glycerol-3-phosphate acyltransferase esterifies an acyl-group to the sn-1 position of sn-glycerol 3-phosphate to form 1-acyl-sn-glycerol 3-phosphate (lysophosphatidic acid or LPA). Third, the enzyme 1-acyl-sn-glycerol-3-phosphate acyltransferase converts LPA into phosphatidic acid (PA or 1,2-diacyl-sn-glycerol 3-phosphate) by esterifying an acyl-group to the sn-2 position of the glycerol backbone. PA is then transferred to the inner mitochondrial membrane to continue cardiolipin synthesis. Fourth, magnesium-dependent phosphatidate cytidylyltransferase catalyzes the conversion of PA into CDP-diacylglycerol. Fifth, CDP-diacylglycerol--glycerol-3-phosphate 3-phosphatidyltransferase synthesizes phosphatidylglycerophosphate (PGP). Sixth, phosphatidylglycerophosphatase and protein-tyrosine phosphatase dephosphorylates PGP to form phosphatidylglycerol (PG). Last, cardiolipin synthase catalyzes the synthesis of cardiolipin by transferring a phosphatidyl group from a second CDP-diacylglycerol to PG. It requires a divalent metal cation cofactor.

Reactions among these elements:
1. Dihydroxyacetone phosphate + NADH => Glycerol 3-phosphate + NAD; catalysed by Glycerol-3-phosphate dehydrogenase [NAD(+)], cytoplasmic (GPD1)
2. Isododecanoyl-CoA + Glycerol 3-phosphate => Coenzyme A + LysoPA(i-12:0/0:0); catalysed by Glycerol-3-phosphate acyltransferase (GPAM)
3. LysoPA(i-12:0/0:0) + Isotridecanoyl-CoA => PA(i-12:0/i-13:0) + Coenzyme A; catalysed by 1-Acyl-sn-glycerol-3-phosphate acyltransferase epsilon (AGPAT5)
4. Cytidine triphosphate + PA(i-12:0/i-13:0) => Pyrophosphate + CDP-DG(i-12:0/i-13:0); catalysed by Phosphatidate cytidylyltransferase 2 (CDS2)
5. CDP-DG(i-12:0/i-13:0) + Glycerol 3-phosphate => PGP(i-12:0/i-13:0) + Cytidine monophosphate; catalysed by CDP-diacylglycerol--glycerol-3-phosphate 3-phosphatidyltransferase, mitochondrial (PGS1)

Proteins:
Glycerol-3-phosphate dehydrogenase [NAD(+)], cytoplasmic (GPD1, P21695); 1-Acyl-sn-glycerol-3-phosphate acyltransferase epsilon (AGPAT5, Q9NUQ2); Phosphatidate cytidylyltransferase 2 (CDS2, O95674); CDP-diacylglycerol--glycerol-3-phosphate 3-phosphatidyltransferase, mitochondrial (PGS1, Q32NB8); Phosphatidylglycerophosphatase and protein-tyrosine phosphatase 1 (PTPMT1, Q8WUK0); Cardiolipin synthase (CRLS1, Q9UJA2); Glycerol-3-phosphate acyltransferase

Genes in the diagram:
GPAM

Metabolites:
CDP-DG(i-12:0/i-13:0); Coenzyme A; Cytidine monophosphate; Cytidine triphosphate; Dihydroxyacetone phosphate; Glycerol 3-phosphate; Hydrogen Ion; Isododecanoyl-CoA; Isotridecanoyl-CoA; LysoPA(i-12:0/0:0); NAD; NADH; PA(i-12:0/i-13:0); PG(16:0/16:0); PGP(i-12:0/i-13:0); Phosphate; Pyrophosphate; Water

References:
PMID 16678169, PMID 21173190, PMID 18238778, PMID 24549054, PMID 7772607, PMID 14702039, PMID 17974005